Flavobacterium johnsonia johnsoniae UW101 SEED model (ModelSEED/ProjectNotebooks): MLST
Organism: an organism or community that the file does not name
4 reactions and 3 genes.

reaction | equation | compartment | EC | gene rule | PMID
Acetyl-CoA:orthophosphate acetyltransferase | Phosphate + Acetyl-CoA + H+ <-> CoA + Acetylphosphate | cytosol | 2.3.1.8 | peg.3505 | -
ATP:(d)GMP phosphotransferase | ATP + dGMP <-> ADP + dGDP | cytosol | 2.7.4.8 | peg.739 | -
ATP:(d)GMP phosphotransferase | ATP + GMP <-> ADP + GDP | cytosol | 2.7.4.8 | peg.739 | -
D-Glyceraldehyde-3-phosphate ketol-isomerase | Glyceraldehyde3-phosphate <-> Glycerone-phosphate | cytosol | 5.3.1.1 | peg.3480 | -